A KEGG organism pathway
Organism: Streptomyces sp. SM17 (Prokaryotes > Bacteria > Actinomycetota > Streptomyces)
The steps and any description are KEGG's general ones. This genome's genes are matched to them by orthology.
Only part of this genome's gene assignments is listed here.

[Genes]
  B9S66_23100: NAD-dependent DNA ligase LigA [K01972; EC 6.5.1.2]

Name of this pathway: DNA replication - Streptomyces sp. SM17
KEGG pathway stsm03030
Class: Genetic Information Processing > Replication and repair
